One subsystem of EMBL GEMs Rickettsiella grylli, a genome-scale metabolic model of Rickettsiella grylli: 73 reactions and 15 genes.
The model file names no subsystems; reactions are grouped by the subsystem or pathway that their identifiers have in BiGG, VMH, KEGG or MetaCyc, so a group may be only a fragment of its pathway.

1. 1,2 diacylglycerol transport via flipping (periplasm to cytoplasm, n-C14:0)
   1,2-Diacyl-sn-glycerol (ditetradecanoyl, n-C14:0) [periplasm] => 1,2-Diacyl-sn-glycerol (ditetradecanoyl, n-C14:0) [cytosol]

2. 2-Acyl-sn-glycero-3-phosphatidate (n-C14:1) transporter via facilitated diffusion (periplasm)
   2-tetradec-7-enoyl-sn-glycerol 3-phosphate [periplasm] => 2-tetradec-7-enoyl-sn-glycerol 3-phosphate [cytosol]

3. 2-Acyl-sn-glycero-3-phosphoethanolamine (n-C12:0) transporter via facilitated diffusion (periplasm)
   2-Acyl-sn-glycero-3-phosphoethanolamine (n-C12:0) [periplasm] => 2-Acyl-sn-glycero-3-phosphoethanolamine (n-C12:0) [cytosol]

4. 2-Acyl-sn-glycero-3-phosphoethanolamine (n-C14:0) transporter via facilitated diffusion (periplasm)
   2-Acyl-sn-glycero-3-phosphoethanolamine (n-C14:0) [periplasm] => 2-Acyl-sn-glycero-3-phosphoethanolamine (n-C14:0) [cytosol]

5. 2-Acyl-sn-glycero-3-phosphoethanolamine (n-C14:1) transporter via facilitated diffusion (periplasm)
   2-Acyl-sn-glycero-3-phosphoethanolamine (n-C14:1) [periplasm] => 2-Acyl-sn-glycero-3-phosphoethanolamine (n-C14:1) [cytosol]

6. 2-Acyl-sn-glycero-3-phosphoethanolamine (n-C16:1) transporter via facilitated diffusion (periplasm)
   2-Acyl-sn-glycero-3-phosphoethanolamine (n-C16:1) [periplasm] => 2-Acyl-sn-glycero-3-phosphoethanolamine (n-C16:1) [cytosol]

7. 2-Acyl-sn-glycero-3-phosphoethanolamine (n-C18:1) transporter via facilitated diffusion (periplasm)
   2-Acyl-sn-glycero-3-phosphoethanolamine (n-C18:1) [periplasm] => 2-Acyl-sn-glycero-3-phosphoethanolamine (n-C18:1) [cytosol]

8. 2-Acyl-sn-glycero-3-phosphoglycerol (n-C12:0) transporter via facilitated diffusion (periplasm)
   2-Acyl-sn-glycero-3-phosphoglycerol (n-C12:0) [periplasm] => 2-Acyl-sn-glycero-3-phosphoglycerol (n-C12:0) [cytosol]

9. 2-Acyl-sn-glycero-3-phosphoglycerol (n-C14:0) transporter via facilitated diffusion (periplasm)
   2-Acyl-sn-glycero-3-phosphoglycerol (n-C14:0) [periplasm] => 2-Acyl-sn-glycero-3-phosphoglycerol (n-C14:0) [cytosol]

10. 2-Acyl-sn-glycero-3-phosphoglycerol (n-C14:1) transporter via facilitated diffusion (periplasm)
   2-Acyl-sn-glycero-3-phosphoglycerol (n-C14:1) [periplasm] => 2-Acyl-sn-glycero-3-phosphoglycerol (n-C14:1) [cytosol]

11. 2-Acyl-sn-glycero-3-phosphoglycerol (n-C16:0) transporter via facilitated diffusion (periplasm)
   2-Acyl-sn-glycero-3-phosphoglycerol (n-C16:0) [periplasm] => 2-Acyl-sn-glycero-3-phosphoglycerol (n-C16:0) [cytosol]

12. 2-Acyl-sn-glycero-3-phosphoglycerol (n-C16:1) transporter via facilitated diffusion (periplasm)
   2-Acyl-sn-glycero-3-phosphoglycerol (n-C16:1) [periplasm] => 2-Acyl-sn-glycero-3-phosphoglycerol (n-C16:1) [cytosol]

13. 2-Acyl-sn-glycero-3-phosphoglycerol (n-C18:0) transporter via facilitated diffusion (periplasm)
   2-Acyl-sn-glycero-3-phosphoglycerol (n-C18:0) [periplasm] => 2-Acyl-sn-glycero-3-phosphoglycerol (n-C18:0) [cytosol]

14. 2-Acyl-sn-glycero-3-phosphoglycerol (n-C18:1) transporter via facilitated diffusion (periplasm)
   2-Acyl-sn-glycero-3-phosphoglycerol (n-C18:1) [periplasm] => 2-Acyl-sn-glycero-3-phosphoglycerol (n-C18:1) [cytosol]

15. Aminoimidazole riboside facilitated transport periplasm
   Aminoimidazole-riboside [periplasm] <=> Aminoimidazole-riboside [cytosol]

16. D-alanyl-D-alanine (DalaDala) transport via ABC system (periplasm)
   ATP [cytosol] + H2O [cytosol] + D-Alanyl-D-alanine [periplasm] => ADP [cytosol] + D-Alanyl-D-alanine [cytosol] + H+ [cytosol] + Phosphate [cytosol]

17. Arginine/agmatine antiport (periplasm)
   Agmatine [cytosol] + L-Arginine [periplasm] <=> L-Arginine [cytosol] + Agmatine [periplasm]
   Genes: WP_006034965.1

18. Beta-alanine transport in via proton symport (periplasm)
   Beta-Alanine [periplasm] + H+ [periplasm] => Beta-Alanine [cytosol] + H+ [cytosol]
   Genes: WP_006035347.1

19. L-carnitine outward transport (H+ antiport)
   L-Carnitine [periplasm] + H+ [periplasm] <=> L-Carnitine [cytosol] + H+ [cytosol]
   Genes: WP_006035690.1

20. D-alanine transport in via proton symport (periplasm)
   D-Alanine [periplasm] + H+ [periplasm] => D-Alanine [cytosol] + H+ [cytosol]
   Genes: WP_006035347.1

21. D-serine transport in via proton symport (periplasm)
   H+ [periplasm] + D-Serine [periplasm] => H+ [cytosol] + D-Serine [cytosol]
   Genes: WP_006035347.1

22. Formaldehyde transport via diffusion (periplasm)
   Formaldehyde [periplasm] <=> Formaldehyde [cytosol]
   Genes: none (spontaneous)

23. Iron (III) transport via ABC system (GTP) (periplasm)
   GTP [cytosol] + H2O [cytosol] + Fe3+ [periplasm] => Fe3+ [cytosol] + GDP [cytosol] + H+ [cytosol] + Phosphate [cytosol]
   Genes: WP_006035263.1

24. Formate transport via proton symport (uptake only, periplasm)
   Formate [periplasm] + H+ [periplasm] => Formate [cytosol] + H+ [cytosol]

25. D-galactose transport in via proton symport (periplasm)
   D-Galactose [periplasm] + H+ [periplasm] => D-Galactose [cytosol] + H+ [cytosol]
   Genes: WP_006035617.1

26. D-glucose transport in via proton symport (periplasm)
   D-Glucose [periplasm] + H+ [periplasm] => D-Glucose [cytosol] + H+ [cytosol]
   Genes: WP_006035617.1

27. 4-aminobutyrate/glutamate antiport (periplasm)
   4-Aminobutanoate [cytosol] + L-Glutamate [periplasm] <=> L-Glutamate [cytosol] + 4-Aminobutanoate [periplasm]
   Genes: WP_006035194.1

28. Glycerol transport via channel (periplasm)
   Glycerol [cytosol] <=> Glycerol [periplasm]
   Genes: none (spontaneous)

29. H2O transport via diffusion (periplasm)
   H2O [periplasm] <=> H2O [cytosol]
   Genes: none (spontaneous)

30. L-isoleucine reversible transport via proton symport (periplasm)
   H+ [periplasm] + L-Isoleucine [periplasm] <=> H+ [cytosol] + L-Isoleucine [cytosol]

31. KDO(2)-lipid IV A transport via ABC system (periplasm)
   ATP [cytosol] + H2O [cytosol] + KDO(2)-lipid IV(A) [cytosol] => ADP [cytosol] + H+ [cytosol] + Phosphate [cytosol] + KDO(2)-lipid IV(A) [periplasm]
   Genes: WP_040615170.1

32. L-lysine transport in via proton symport (periplasm)
   H+ [periplasm] + L-Lysine [periplasm] => H+ [cytosol] + L-Lysine [cytosol]
   Genes: WP_006035347.1

33. Phosphatidate transport via ABC system (n-C14:0, periplasm)
   ATP [cytosol] + H2O [cytosol] + 1,2-ditetradecanoyl-sn-glycerol 3-phosphate [cytosol] => ADP [cytosol] + H+ [cytosol] + Phosphate [cytosol] + 1,2-ditetradecanoyl-sn-glycerol 3-phosphate [periplasm]
   Genes: WP_040615170.1

34. Phosphatidate transport via ABC system (n-C14:1, periplasm)
   ATP [cytosol] + H2O [cytosol] + 1,2-ditetradec-7-enoyl-sn-glycerol 3-phosphate [cytosol] => ADP [cytosol] + H+ [cytosol] + Phosphate [cytosol] + 1,2-ditetradec-7-enoyl-sn-glycerol 3-phosphate [periplasm]
   Genes: WP_040615170.1

35. Phosphatidylethanolamine transport via ABC system (n-C12:0, periplasm)
   ATP [cytosol] + H2O [cytosol] + Phosphatidylethanolamine (didodecanoyl, n-C12:0) [cytosol] => ADP [cytosol] + H+ [cytosol] + Phosphate [cytosol] + Phosphatidylethanolamine (didodecanoyl, n-C12:0) [periplasm]
   Genes: WP_040615170.1

36. Phosphatidylethanolamine transport via ABC system (n-C14:0, periplasm)
   ATP [cytosol] + H2O [cytosol] + Phosphatidylethanolamine (ditetradecanoyl, n-C14:0) [cytosol] => ADP [cytosol] + H+ [cytosol] + Phosphate [cytosol] + Phosphatidylethanolamine (ditetradecanoyl, n-C14:0) [periplasm]
   Genes: WP_040615170.1

37. Phosphatidylethanolamine transport via ABC system (n-C14:1, periplasm)
   ATP [cytosol] + H2O [cytosol] + Phosphatidylethanolamine (ditetradec-7-enoyl, n-C14:1) [cytosol] => ADP [cytosol] + H+ [cytosol] + Phosphate [cytosol] + Phosphatidylethanolamine (ditetradec-7-enoyl, n-C14:1) [periplasm]
   Genes: WP_040615170.1

38. Phosphatidylethanolamine transport via ABC system (n-C16:0, periplasm)
   ATP [cytosol] + H2O [cytosol] + Phosphatidylethanolamine (dihexadecanoyl, n-C16:0) [cytosol] => ADP [cytosol] + H+ [cytosol] + Phosphate [cytosol] + Phosphatidylethanolamine (dihexadecanoyl, n-C16:0) [periplasm]
   Genes: WP_040615170.1

39. Phosphatidylethanolamine transport via ABC system (n-C16:1, periplasm)
   ATP [cytosol] + H2O [cytosol] + Phosphatidylethanolamine (dihexadec-9enoyl, n-C16:1) [cytosol] => ADP [cytosol] + H+ [cytosol] + Phosphate [cytosol] + Phosphatidylethanolamine (dihexadec-9enoyl, n-C16:1) [periplasm]
   Genes: WP_040615170.1

40. Phosphatidylethanolamine transport via ABC system (n-C18:0, periplasm)
   ATP [cytosol] + H2O [cytosol] + Phosphatidylethanolamine (dioctadecanoyl, n-C18:0) [cytosol] => ADP [cytosol] + H+ [cytosol] + Phosphate [cytosol] + Phosphatidylethanolamine (dioctadecanoyl, n-C18:0) [periplasm]
   Genes: WP_040615170.1

41. Phosphatidylethanolamine transport via ABC system (n-C18:1, periplasm)
   ATP [cytosol] + H2O [cytosol] + Phosphatidylethanolamine (dioctadec-11-enoyl, n-C18:1) [cytosol] => ADP [cytosol] + H+ [cytosol] + Phosphate [cytosol] + Phosphatidylethanolamine (dioctadec-11-enoyl, n-C18:1) [periplasm]
   Genes: WP_040615170.1

42. Phosphatidylglycerol transport via ABC system (n-C12:0, periplasm)
   ATP [cytosol] + H2O [cytosol] + Phosphatidylglycerol (didodecanoyl, n-C12:0) [cytosol] => ADP [cytosol] + H+ [cytosol] + Phosphate [cytosol] + Phosphatidylglycerol (didodecanoyl, n-C12:0) [periplasm]
   Genes: WP_040615170.1

43. Phosphatidylglycerol transport via ABC system (n-C14:0, periplasm)
   ATP [cytosol] + H2O [cytosol] + Phosphatidylglycerol (ditetradecanoyl, n-C14:0) [cytosol] => ADP [cytosol] + H+ [cytosol] + Phosphate [cytosol] + Phosphatidylglycerol (ditetradecanoyl, n-C14:0) [periplasm]
   Genes: WP_040615170.1

44. Phosphatidylglycerol transport via ABC system (n-C14:1, periplasm)
   ATP [cytosol] + H2O [cytosol] + Phosphatidylglycerol (ditetradec-7-enoyl, n-C14:1) [cytosol] => ADP [cytosol] + H+ [cytosol] + Phosphate [cytosol] + Phosphatidylglycerol (ditetradec-7-enoyl, n-C14:1) [periplasm]
   Genes: WP_040615170.1

45. Phosphatidylglycerol transport via ABC system (n-C16:0, periplasm)
   ATP [cytosol] + H2O [cytosol] + Phosphatidylglycerol (dihexadecanoyl, n-C16:0) [cytosol] => ADP [cytosol] + H+ [cytosol] + Phosphate [cytosol] + Phosphatidylglycerol (dihexadecanoyl, n-C16:0) [periplasm]
   Genes: WP_040615170.1

46. Phosphatidylglycerol transport via ABC system (n-C16:1, periplasm)
   ATP [cytosol] + H2O [cytosol] + Phosphatidylglycerol (dihexadec-9-enoyl, n-C16:1) [cytosol] => ADP [cytosol] + H+ [cytosol] + Phosphate [cytosol] + Phosphatidylglycerol (dihexadec-9-enoyl, n-C16:1) [periplasm]
   Genes: WP_040615170.1

47. Phosphatidylglycerol transport via ABC system (n-C18:0, periplasm)
   ATP [cytosol] + H2O [cytosol] + Phosphatidylglycerol (dioctadecanoyl, n-C18:0) [cytosol] => ADP [cytosol] + H+ [cytosol] + Phosphate [cytosol] + Phosphatidylglycerol (dioctadecanoyl, n-C18:0) [periplasm]
   Genes: WP_040615170.1

48. Phosphatidylglycerol transport via ABC system (n-C18:1, periplasm)
   ATP [cytosol] + H2O [cytosol] + Phosphatidylglycerol (dioctadec-11-enoyl, n-C18:1) [cytosol] => ADP [cytosol] + H+ [cytosol] + Phosphate [cytosol] + Phosphatidylglycerol (dioctadec-11-enoyl, n-C18:1) [periplasm]
   Genes: WP_040615170.1

49. Phosphatidylglycerophosphate transport via ABC system (n-C12:0, periplasm)
   ATP [cytosol] + H2O [cytosol] + Phosphatidylglycerophosphate (didodecanoyl, n-C12:0) [cytosol] => ADP [cytosol] + H+ [cytosol] + Phosphate [cytosol] + Phosphatidylglycerophosphate (didodecanoyl, n-C12:0) [periplasm]
   Genes: WP_040615170.1

50. Phosphatidylglycerophosphate transport via ABC system (n-C14:0, periplasm)
   ATP [cytosol] + H2O [cytosol] + Phosphatidylglycerophosphate (ditetradecanoyl, n-C14:0) [cytosol] => ADP [cytosol] + H+ [cytosol] + Phosphate [cytosol] + Phosphatidylglycerophosphate (ditetradecanoyl, n-C14:0) [periplasm]
   Genes: WP_040615170.1

51. Phosphatidylglycerophosphate transport via ABC system (n-C14:1, periplasm)
   ATP [cytosol] + H2O [cytosol] + Phosphatidylglycerophosphate (ditetradec-7-enoyl, n-C14:1) [cytosol] => ADP [cytosol] + H+ [cytosol] + Phosphate [cytosol] + Phosphatidylglycerophosphate (ditetradec-7-enoyl, n-C14:1) [periplasm]
   Genes: WP_040615170.1

52. Phosphatidylglycerophosphate transport via ABC system (n-C16:0, periplasm)
   ATP [cytosol] + H2O [cytosol] + Phosphatidylglycerophosphate (dihexadecanoyl, n-C16:0) [cytosol] => ADP [cytosol] + H+ [cytosol] + Phosphate [cytosol] + Phosphatidylglycerophosphate (dihexadecanoyl, n-C16:0) [periplasm]
   Genes: WP_040615170.1

53. Phosphatidylglycerophosphate transport via ABC system (n-C16:1, periplasm)
   ATP [cytosol] + H2O [cytosol] + Phosphatidylglycerophosphate (dihexadec-9-enoyl, n-C16:1) [cytosol] => ADP [cytosol] + H+ [cytosol] + Phosphate [cytosol] + Phosphatidylglycerophosphate (dihexadec-9-enoyl, n-C16:1) [periplasm]
   Genes: WP_040615170.1

54. Phosphatidylglycerophosphate transport via ABC system (n-C18:0, periplasm)
   ATP [cytosol] + H2O [cytosol] + Phosphatidylglycerophosphate (dioctadecanoyl, n-C18:0) [cytosol] => ADP [cytosol] + H+ [cytosol] + Phosphate [cytosol] + Phosphatidylglycerophosphate (dioctadecanoyl, n-C18:0) [periplasm]
   Genes: WP_040615170.1

55. Phosphatidylglycerophosphate transport via ABC system (n-C18:1, periplasm)
   ATP [cytosol] + H2O [cytosol] + Phosphatidylglycerophosphate (dioctadec-11-enoyl, n-C18:1) [cytosol] => ADP [cytosol] + H+ [cytosol] + Phosphate [cytosol] + Phosphatidylglycerophosphate (dioctadec-11-enoyl, n-C18:1) [periplasm]
   Genes: WP_040615170.1

56. L-Prolinylglycine (Pro-Gly) transport via ABC system (periplasm)
   ATP [cytosol] + H2O [cytosol] + L-Prolinylglycine [periplasm] => ADP [cytosol] + H+ [cytosol] + Phosphate [cytosol] + L-Prolinylglycine [cytosol]

57. L-proline reversible transport via proton symport (periplasm)
   H+ [periplasm] + L-Proline [periplasm] <=> H+ [cytosol] + L-Proline [cytosol]
   Genes: WP_006035690.1

58. Putrescine transport via ABC system (periplasm), EC 3.6.3.31
   ATP [cytosol] + H2O [cytosol] + Putrescine [periplasm] => ADP [cytosol] + H+ [cytosol] + Phosphate [cytosol] + Putrescine [cytosol]
   Genes: WP_006034970.1 and WP_006035336.1 and WP_006035598.1 and WP_006035973.1

59. Pyridoxamine import
   Pyridoxamine [periplasm] => Pyridoxamine [cytosol]

60. L-threonine reversible transport via proton symport (periplasm)
   H+ [periplasm] + L-Threonine [periplasm] <=> H+ [cytosol] + L-Threonine [cytosol]

61. L-threonine  via sodium symport (periplasm)
   Sodium [periplasm] + L-Threonine [periplasm] => Sodium [cytosol] + L-Threonine [cytosol]

62. L-tyrosine reversible transport via proton symport (periplasm)
   H+ [periplasm] + L-Tyrosine [periplasm] <=> H+ [cytosol] + L-Tyrosine [cytosol]
   Genes: WP_006035332.1 or WP_006035743.1

63. UHBZ1t LPAREN pp RPAREN
   H+ [periplasm] + 4-Hydroxybenzoate [periplasm] <=> 4-Hydroxybenzoate [cytosol] + H+ [cytosol]

64. Arsenate reversible transport via symport (periplasm)
   H+ [periplasm] + Arsenate [periplasm] <=> Arsenate [cytosol] + H+ [cytosol]
   Genes: WP_006035541.1

65. Arsenate transporter via sodium antiport (periplasm)
   Arsenate [cytosol] + Sodium [periplasm] => Sodium [cytosol] + Arsenate [periplasm]

66. D-carnitine outward transport (H+ antiport)
   D-Carnitine [periplasm] + H+ [periplasm] <=> D-Carnitine [cytosol] + H+ [cytosol]
   Genes: WP_006035690.1

67. L-carnitine/D-carnitine antiporter (periplasm)
   D-Carnitine [cytosol] + L-Carnitine [periplasm] => L-Carnitine [cytosol] + D-Carnitine [periplasm]

68. D-arabinose transport via proton symport (periplasm)
   H+ [periplasm] + D Arabinose [periplasm] => H+ [cytosol] + D Arabinose [cytosol]
   Genes: WP_006034895.1

69. D-arabinose transport via proton antiport (periplasm)
   H+ [periplasm] + D Arabinose [cytosol] => H+ [cytosol] + D Arabinose [periplasm]

70. Iron (II) transport via ABC system (GTP) (periplasm)
   GTP [cytosol] + H2O [cytosol] + Fe2+ [periplasm] => Fe2+ [cytosol] + GDP [cytosol] + H+ [cytosol] + Phosphate [cytosol]
   Genes: WP_006035263.1

71. Iron(II) transport out via antiport (periplasm)
   Fe2+ [cytosol] + H+ [periplasm] + Potassium [periplasm] => H+ [cytosol] + Potassium [cytosol] + Fe2+ [periplasm]

72. Spermidine transport via ABC system (periplasm), EC 3.6.3.31
   ATP [cytosol] + H2O [cytosol] + Spermidine [periplasm] => ADP [cytosol] + H+ [cytosol] + Phosphate [cytosol] + Spermidine [cytosol]
   Genes: WP_006034970.1 and WP_006035336.1 and WP_006035598.1 and WP_006035973.1

73. Spermidine transport out via proton antiport (periplasm)
   Spermidine [cytosol] + H+ [periplasm] => H+ [cytosol] + Spermidine [periplasm]

Genes: WP_006034965.1, WP_006035541.1, WP_006035347.1, WP_006035690.1, WP_006034895.1, WP_006035263.1, WP_006035617.1, WP_006035194.1, WP_040615170.1, WP_006034970.1, WP_006035336.1, WP_006035598.1, WP_006035973.1, WP_006035332.1, WP_006035743.1

Subsystem: Transport, Inner Membrane